Propanoate metabolism in Weissella oryzae
Subsystem of 1129792.0 (lanl/friendlyNets), a genome-scale metabolic model of Weissella oryzae. It holds 3 reactions and 5 genes.
The model file names no subsystems; reactions are grouped by the subsystem or pathway that their identifiers have in BiGG, VMH, KEGG or MetaCyc, so a group may be only a fragment of its pathway.

reaction | equation | compartment | EC | gene rule | PMID
rxn00670_c0: propanoyl-CoA:phosphate propanoyltransferase | Propionyl-CoA + Phosphate ⇌ Propionyl phosphate + CoA | cytosol | 2.3.1.-, 2.3.1.222, 2.3.1.8 | GAK31448.1 | -
rxn01832_c0: aldose reductase (methylglyoxal) | NADPH + H+ + 2-Oxopropanal ⇌ Acetol + NADP | cytosol | 1.1.1.- | GAK30116.1 | -
rxn01710_c0: Propane-1,3-diol:NAD+ 1-oxidoreductase | Propanal + NADH + H+ ⇌ Optal + NAD | cytosol | 1.1.1.1, 1.1.1.202 | GAK31642.1 or GAK30132.1 or GAK30935.1 | -